# Metabolic pathways - Rhodococcus koreensis (part 3 of 12)
KEGG pathway rko01100
Organism: Rhodococcus koreensis (Prokaryotes > Bacteria > Actinomycetota > Rhodococcus)
Genes are placed on KEGG's reference pathway by orthology. The organism may not use every step.

Cobalamin biosynthesis, cobyrinate a,c-diamide => cobalamin (module M00122, complete in this genome)
Step 8: Adenosine-GDP-cobinamide + alpha-Ribazole <=> Cobamide coenzyme. Cobamide coenzyme + GMP <=> Adenosine-GDP-cobinamide + alpha-Ribazole (R05223, EC 2.7.8.26). Catalysed by adenosylcobinamide-GDP ribazoletransferase: JWS14_05950.

Gluconeogenesis, oxaloacetate => fructose-6P (module M00003, complete in this genome)
Step 1: Oxaloacetate <=> Phosphoenolpyruvate. GTP + Oxaloacetate <=> GDP + Phosphoenolpyruvate + CO2 (R00431, EC 4.1.1.32). Catalysed by phosphoenolpyruvate carboxykinase (GTP): JWS14_28395, JWS14_39810, JWS14_42630. Alternatively: ITP + Oxaloacetate <=> IDP + Phosphoenolpyruvate + CO2 (R00726, EC 4.1.1.32). Catalysed by phosphoenolpyruvate carboxykinase (GTP): JWS14_28395, JWS14_39810, JWS14_42630.
Step 2: Phosphoenolpyruvate <=> 2-Phospho-D-glycerate. Reaction R00658 (eno), as in step 9 of module M00001.
Step 3: 2-Phospho-D-glycerate <=> 3-Phospho-D-glycerate. Reaction R01518 (JWS14_10575), as in step 8 of module M00001.
Step 4: 3-Phospho-D-glycerate <=> 3-Phospho-D-glyceroyl phosphate. Reaction R01512 (JWS14_37570), as in step 7 of module M00001.
Step 5: 3-Phospho-D-glyceroyl phosphate <=> D-Glyceraldehyde 3-phosphate. Reaction R01061 (JWS14_18030, gap), as in step 6 of module M00001.
Step 6: D-Glyceraldehyde 3-phosphate <=> Glycerone phosphate. Reaction R01015 (JWS14_37575), as in step 5 of module M00001.
Step 7: Glycerone phosphate + D-Glyceraldehyde 3-phosphate <=> D-Fructose 1,6-bisphosphate. Reaction R01068 (fbaA, JWS14_15760, JWS14_20865), as in step 4 of module M00001.
Step 8: D-Fructose 1,6-bisphosphate <=> D-Fructose 6-phosphate. D-Fructose 1,6-bisphosphate + H2O <=> D-Fructose 6-phosphate + Orthophosphate (R00762, EC 3.1.3.11). Catalysed by fructose-1,6-bisphosphatase II: glpX (JWS14_32060).

Heme biosynthesis, bacteria, glutamyl-tRNA => coproporphyrin III => heme (module M00926, complete in this genome)
Step 1: L-Glutamyl-tRNA(Glu) <=> (S)-4-Amino-5-oxopentanoate. L-Glutamyl-tRNA(Glu) + NADPH + H+ <=> (S)-4-Amino-5-oxopentanoate + tRNA(Glu) + NADP+ (R04109, EC 1.2.1.70). Catalysed by glutamyl-tRNA reductase: JWS14_10485.
Step 2: (S)-4-Amino-5-oxopentanoate <=> 5-Aminolevulinate. 5-Aminolevulinate <=> (S)-4-Amino-5-oxopentanoate (R02272, EC 5.4.3.8). Catalysed by glutamate-1-semialdehyde 2,1-aminomutase: hemL (JWS14_10415), JWS14_31355.
Step 3: 5-Aminolevulinate <=> Porphobilinogen. 2 5-Aminolevulinate <=> Porphobilinogen + 2 H2O (R00036, EC 4.2.1.24). Catalysed by porphobilinogen synthase: hemB (JWS14_10470).
Step 4: Porphobilinogen <=> Hydroxymethylbilane. 4 Porphobilinogen + H2O <=> Hydroxymethylbilane + 4 Ammonia (R00084, EC 2.5.1.61). Catalysed by hydroxymethylbilane synthase: hemC (JWS14_10480).
Step 5: Hydroxymethylbilane <=> Uroporphyrinogen III. Hydroxymethylbilane <=> Uroporphyrinogen III + H2O (R03165, EC 4.2.1.75). Catalysed by uroporphyrinogen-III synthase: JWS14_32445, JWS14_34605; uroporphyrinogen III methyltransferase / synthase: JWS14_10475.
Step 6: Uroporphyrinogen III <=> Coproporphyrinogen III. Uroporphyrinogen III <=> Coproporphyrinogen III + 4 CO2 (R03197, EC 4.1.1.37). Catalysed by uroporphyrinogen decarboxylase: hemE (JWS14_36960).
Step 7: Coproporphyrinogen III <=> Coproporphyrin III. Coproporphyrinogen III + 3 Oxygen <=> Coproporphyrin III + 3 Hydrogen peroxide (R04178, EC 1.3.3.15). Catalysed by protoporphyrinogen/coproporphyrinogen III oxidase: JWS14_36965.
Step 8: Coproporphyrin III <=> Fe-coproporphyrin III. Fe-coproporphyrin III + 2 H+ <=> Coproporphyrin III + Fe2+ (R11329, EC 4.99.1.9). Catalysed by protoporphyrin/coproporphyrin ferrochelatase: JWS14_37790.
Step 9: Fe-coproporphyrin III <=> Heme. Fe-coproporphyrin III + 2 Hydrogen peroxide <=> Heme + 2 CO2 + 4 H2O (R11522, EC 1.3.98.5). Catalysed by hydrogen peroxide-dependent heme synthase: JWS14_36970.

Deoxyribonucleotide biosynthesis, ADP/GDP/CDP/UDP => dATP/dGTP/dCTP/dUTP (module M00053, complete in this genome)
Step 1: ADP <=> dADP. dADP + Thioredoxin disulfide + H2O <=> Thioredoxin + ADP (R02017, EC 1.17.4.1). Catalysed by ribonucleoside-diphosphate reductase alpha chain: nrdE (JWS14_34950); ribonucleoside-diphosphate reductase beta chain: JWS14_33835, nrdF (JWS14_34955), nrdF (JWS14_38260).
Step 2: dADP <=> dATP. ATP + dADP <=> ADP + dATP (R01137, EC 2.7.4.6). Catalysed by nucleoside-diphosphate kinase: ndk (JWS14_06800).
Step 3: New starting compound: GDP <=> dGDP. dGDP + Thioredoxin disulfide + H2O <=> GDP + Thioredoxin (R02019, EC 1.17.4.1). Catalysed by ribonucleoside-diphosphate reductase alpha chain: nrdE; ribonucleoside-diphosphate reductase beta chain: JWS14_33835, nrdF.
Step 4: dGDP <=> dGTP. ATP + dGDP <=> ADP + dGTP (R01857, EC 2.7.4.6). Catalysed by nucleoside-diphosphate kinase: ndk.
Step 5: New starting compound: CDP <=> dCDP. dCDP + Thioredoxin disulfide + H2O <=> Thioredoxin + CDP (R02024, EC 1.17.4.1). Catalysed by ribonucleoside-diphosphate reductase alpha chain: nrdE; ribonucleoside-diphosphate reductase beta chain: JWS14_33835, nrdF.
Step 6: dCDP <=> dCTP. ATP + dCDP <=> ADP + dCTP (R02326, EC 2.7.4.6). Catalysed by nucleoside-diphosphate kinase: ndk.
Step 7: New starting compound: UDP <=> dUDP. dUDP + Thioredoxin disulfide + H2O <=> Thioredoxin + UDP (R02018, EC 1.17.4.1). Catalysed by ribonucleoside-diphosphate reductase alpha chain: nrdE; ribonucleoside-diphosphate reductase beta chain: JWS14_33835, nrdF.
Step 8: dUDP <=> dUTP. ATP + dUDP <=> ADP + dUTP (R02331, EC 2.7.4.6). Catalysed by nucleoside-diphosphate kinase: ndk.

Benzoate degradation, benzoate => catechol / methylbenzoate => methylcatechol (module M00551, complete in this genome)
Step 1: Benzoate <=> (1R,6S)-1,6-Dihydroxycyclohexa-2,4-diene-1-carboxylate. Benzoate + NADH + H+ + Oxygen <=> (1R,6S)-1,6-Dihydroxycyclohexa-2,4-diene-1-carboxylate + NAD+ (R05621, EC 1.14.12.10). Catalysed by benzoate/toluate 1,2-dioxygenase subunit alpha: benA (JWS14_12405); benzoate/toluate 1,2-dioxygenase subunit beta: benB (JWS14_12410); benzoate/toluate 1,2-dioxygenase reductase component: JWS14_12415.
Step 2: (1R,6S)-1,6-Dihydroxycyclohexa-2,4-diene-1-carboxylate <=> Catechol. (1R,6S)-1,6-Dihydroxycyclohexa-2,4-diene-1-carboxylate + NAD+ <=> Catechol + NADH + CO2 + H+ (R00813, EC 1.3.1.25). Catalysed by dihydroxycyclohexadiene carboxylate dehydrogenase: JWS14_12420.
Step 3: New starting compound: Toluate <=> cis-1,2-Dihydroxy-4-methylcyclohexa-3,5-diene-1-carboxylate. Toluate + Oxygen + NADH + H+ <=> cis-1,2-Dihydroxy-4-methylcyclohexa-3,5-diene-1-carboxylate + NAD+ (R05290, EC 1.14.12.-). Catalysed by benzoate/toluate 1,2-dioxygenase subunit alpha: benA; benzoate/toluate 1,2-dioxygenase subunit beta: benB; benzoate/toluate 1,2-dioxygenase reductase component: JWS14_12415.
Step 4: cis-1,2-Dihydroxy-4-methylcyclohexa-3,5-diene-1-carboxylate <=> 4-Methylcatechol. cis-1,2-Dihydroxy-4-methylcyclohexa-3,5-diene-1-carboxylate + NAD+ <=> 4-Methylcatechol + CO2 + NADH + H+ (R05292, EC 1.3.1.67). Catalysed by dihydroxycyclohexadiene carboxylate dehydrogenase: JWS14_12420.
Step 5: New starting compound: o-Toluate <=> 1,2-Dihydroxy-6-methylcyclohexa-3,5-dienecarboxylate. o-Toluate + Oxygen + NADH + H+ <=> 1,2-Dihydroxy-6-methylcyclohexa-3,5-dienecarboxylate + NAD+ (R05428, EC 1.14.12.-). Catalysed by benzoate/toluate 1,2-dioxygenase subunit alpha: benA; benzoate/toluate 1,2-dioxygenase subunit beta: benB; benzoate/toluate 1,2-dioxygenase reductase component: JWS14_12415.
Step 6: 1,2-Dihydroxy-6-methylcyclohexa-3,5-dienecarboxylate <=> 2,3-Dihydroxytoluene. 1,2-Dihydroxy-6-methylcyclohexa-3,5-dienecarboxylate + NAD+ <=> 2,3-Dihydroxytoluene + NADH + CO2 + H+ (R05314, EC 1.3.1.68). Catalysed by dihydroxycyclohexadiene carboxylate dehydrogenase: JWS14_12420.
Step 7: New starting compound: m-Methylbenzoate <=> 1,6-Dihydroxy-5-methylcyclohexa-2,4-dienecarboxylate. m-Methylbenzoate + NADH + Oxygen + H+ <=> 1,6-Dihydroxy-5-methylcyclohexa-2,4-dienecarboxylate + NAD+ (R05665, EC 1.14.12.-). Catalysed by benzoate/toluate 1,2-dioxygenase subunit alpha: benA; benzoate/toluate 1,2-dioxygenase subunit beta: benB; benzoate/toluate 1,2-dioxygenase reductase component: JWS14_12415.
Step 8: 1,6-Dihydroxy-5-methylcyclohexa-2,4-dienecarboxylate <=> 2,3-Dihydroxytoluene. 1,6-Dihydroxy-5-methylcyclohexa-2,4-dienecarboxylate + NAD+ <=> 2,3-Dihydroxytoluene + CO2 + NADH + H+ (R05309, EC 1.3.1.-). Catalysed by dihydroxycyclohexadiene carboxylate dehydrogenase: JWS14_12420.

Siroheme biosynthesis, glutamyl-tRNA => siroheme (module M00846, complete in this genome)
Step 1: L-Glutamyl-tRNA(Glu) <=> (S)-4-Amino-5-oxopentanoate. Reaction R04109 (JWS14_10485), as in step 1 of module M00926.
Step 2: (S)-4-Amino-5-oxopentanoate <=> 5-Aminolevulinate. Reaction R02272 (hemL, JWS14_31355), as in step 2 of module M00926.
Step 3: 5-Aminolevulinate <=> Porphobilinogen. Reaction R00036 (hemB), as in step 3 of module M00926.
Step 4: Porphobilinogen <=> Hydroxymethylbilane. Reaction R00084 (hemC), as in step 4 of module M00926.
Step 5: Hydroxymethylbilane <=> Uroporphyrinogen III. Reaction R03165 (JWS14_32445, JWS14_34605, JWS14_10475), as in step 5 of module M00926.
Step 6: Uroporphyrinogen III <=> Precorrin 2. Reaction R03194 (cobA, JWS14_10475), as in step 1 of module M00925.
Step 7: Precorrin 2 <=> Sirohydrochlorin. Precorrin 2 + NAD+ <=> Sirohydrochlorin + NADH + H+ (R03947, EC 1.3.1.76). Catalysed by uroporphyrin-III C-methyltransferase / precorrin-2 dehydrogenase / sirohydrochlorin ferrochelatase: cobA.
Step 8: Sirohydrochlorin <=> Siroheme. Siroheme + 2 H+ <=> Fe2+ + Sirohydrochlorin (R02864, EC 4.99.1.4). Catalysed by uroporphyrin-III C-methyltransferase / precorrin-2 dehydrogenase / sirohydrochlorin ferrochelatase: cobA.

Shikimate pathway, phosphoenolpyruvate + erythrose-4P => chorismate (module M00022, complete in this genome)
Step 1: Phosphoenolpyruvate + D-Erythrose 4-phosphate <=> 2-Dehydro-3-deoxy-D-arabino-heptonate 7-phosphate. Phosphoenolpyruvate + D-Erythrose 4-phosphate + H2O <=> 2-Dehydro-3-deoxy-D-arabino-heptonate 7-phosphate + Orthophosphate (R01826, EC 2.5.1.54). Catalysed by 3-deoxy-7-phosphoheptulonate synthase: JWS14_05775, JWS14_27225.
Step 2: 2-Dehydro-3-deoxy-D-arabino-heptonate 7-phosphate <=> 3-Dehydroquinate. 2-Dehydro-3-deoxy-D-arabino-heptonate 7-phosphate <=> 3-Dehydroquinate + Orthophosphate (R03083, EC 4.2.3.4). Catalysed by 3-dehydroquinate synthase: JWS14_37390.
Step 3: 3-Dehydroquinate <=> 3-Dehydroshikimate. 3-Dehydroquinate <=> 3-Dehydroshikimate + H2O (R03084, EC 4.2.1.10). Catalysed by 3-dehydroquinate dehydratase II: aroQ (JWS14_07050), aroQ (JWS14_16395).
Step 4: 3-Dehydroshikimate <=> Shikimate. Shikimate + NADP+ <=> 3-Dehydroshikimate + NADPH + H+ (R02413, EC 1.1.1.25). Catalysed by shikimate dehydrogenase: JWS14_08035.
Step 5: Shikimate <=> Shikimate 3-phosphate. ATP + Shikimate <=> ADP + Shikimate 3-phosphate (R02412, EC 2.7.1.71). Catalysed by shikimate kinase: JWS14_37385.
Step 6: Shikimate 3-phosphate <=> 5-O-(1-Carboxyvinyl)-3-phosphoshikimate. Phosphoenolpyruvate + Shikimate 3-phosphate <=> Orthophosphate + 5-O-(1-Carboxyvinyl)-3-phosphoshikimate (R03460, EC 2.5.1.19). Catalysed by 3-phosphoshikimate 1-carboxyvinyltransferase: aroA (JWS14_34455).
Step 7: 5-O-(1-Carboxyvinyl)-3-phosphoshikimate <=> Chorismate. 5-O-(1-Carboxyvinyl)-3-phosphoshikimate <=> Chorismate + Orthophosphate (R01714, EC 4.2.3.5). Catalysed by chorismate synthase: aroC (JWS14_37380).

Pyrimidine deoxyribonucleotide biosynthesis, UDP => dTTP (module M00938, complete in this genome)
Step 1: UDP <=> dUDP. Reaction R02018 (nrdE, JWS14_33835, nrdF), as in step 7 of module M00053.
Step 2: dUDP <=> dUTP. Reaction R02331 (ndk), as in step 8 of module M00053.
Step 3: dUTP <=> dUMP. dUTP + H2O <=> dUMP + Diphosphate (R02100, EC 3.6.1.23). Catalysed by dUTP diphosphatase: dut (JWS14_36815).
Step 4: dUMP <=> dTMP. dUMP + 5,10-Methylenetetrahydrofolate <=> Dihydrofolate + dTMP (R02101, EC 2.1.1.45). Catalysed by thymidylate synthase: JWS14_11720. Alternatively: 5,10-Methylenetetrahydrofolate + dUMP + NADPH + H+ <=> Tetrahydrofolate + dTMP + NADP+ (R06613, EC 2.1.1.148). Catalysed by thymidylate synthase (FAD): JWS14_36395.
Step 5: dTMP <=> dTDP. ATP + dTMP <=> ADP + dTDP (R02094, EC 2.7.4.9). Catalysed by dTMP kinase: JWS14_34380.
Step 6: dTDP <=> dTTP. ATP + dTDP <=> ADP + dTTP (R02093, EC 2.7.4.6). Catalysed by nucleoside-diphosphate kinase: ndk.

UDP-MurNAc biosynthesis, Fru-6P => UDP-MurNAc (module M00995, complete in this genome)
Step 1: D-Fructose 6-phosphate <=> D-Glucosamine 6-phosphate. L-Glutamine + D-Fructose 6-phosphate <=> L-Glutamate + D-Glucosamine 6-phosphate (R00768, EC 2.6.1.16). Catalysed by glutamine---fructose-6-phosphate transaminase (isomerizing): glmS (JWS14_33645).
Step 2: D-Glucosamine 6-phosphate <=> alpha-D-Glucosamine 1-phosphate. alpha-D-Glucosamine 1-phosphate <=> D-Glucosamine 6-phosphate (R02060, EC 5.4.2.10). Catalysed by phosphoglucosamine mutase: JWS14_33620.
Step 3: alpha-D-Glucosamine 1-phosphate <=> N-Acetyl-alpha-D-glucosamine 1-phosphate. Acetyl-CoA + alpha-D-Glucosamine 1-phosphate <=> CoA + N-Acetyl-alpha-D-glucosamine 1-phosphate (R05332, EC 2.3.1.157). Catalysed by bifunctional UDP-N-acetylglucosamine pyrophosphorylase / glucosamine-1-phosphate N-acetyltransferase: glmU (JWS14_31325).
Step 4: N-Acetyl-alpha-D-glucosamine 1-phosphate <=> UDP-N-acetyl-alpha-D-glucosamine. UTP + N-Acetyl-alpha-D-glucosamine 1-phosphate <=> Diphosphate + UDP-N-acetyl-alpha-D-glucosamine (R00416, EC 2.7.7.23). Catalysed by bifunctional UDP-N-acetylglucosamine pyrophosphorylase / glucosamine-1-phosphate N-acetyltransferase: glmU.
Step 5: UDP-N-acetyl-alpha-D-glucosamine <=> UDP-N-acetyl-3-(1-carboxyvinyl)-D-glucosamine. Phosphoenolpyruvate + UDP-N-acetyl-alpha-D-glucosamine <=> UDP-N-acetyl-3-(1-carboxyvinyl)-D-glucosamine + Orthophosphate (R00660, EC 2.5.1.7). Catalysed by UDP-N-acetylglucosamine 1-carboxyvinyltransferase: murA (JWS14_07565).
Step 6: UDP-N-acetyl-3-(1-carboxyvinyl)-D-glucosamine <=> UDP-N-acetylmuramate. UDP-N-acetylmuramate + NAD+ <=> UDP-N-acetyl-3-(1-carboxyvinyl)-D-glucosamine + NADH + H+ (R03191, EC 1.3.1.98). Catalysed by UDP-N-acetylmuramate dehydrogenase: JWS14_10660. Alternatively: UDP-N-acetylmuramate + NADP+ <=> UDP-N-acetyl-3-(1-carboxyvinyl)-D-glucosamine + NADPH + H+ (R03192, EC 1.3.1.98). Catalysed by UDP-N-acetylmuramate dehydrogenase: JWS14_10660.

Glyoxylate cycle (module M00012, complete in this genome)
Step 1: Acetyl-CoA + Oxaloacetate <=> Citrate. Reaction R00351 (JWS14_27535, JWS14_27555, JWS14_44205, JWS14_44410, JWS14_47965), as in step 1 of module M00009.
Step 2: Citrate <=> cis-Aconitate. Reaction R01325 (JWS14_12510, acnA), as in step 2 of module M00009.
Step 3: cis-Aconitate <=> Isocitrate. Reaction R01900 (JWS14_12510, acnA), as in step 2 of module M00009.
Step 4: Isocitrate <=> Glyoxylate. Isocitrate <=> Succinate + Glyoxylate (R00479, EC 4.1.3.1). Catalysed by isocitrate/methylisocitrate lyase: aceA (JWS14_11090).
Step 5: Acetyl-CoA + Glyoxylate <=> (S)-Malate. (S)-Malate + CoA <=> Acetyl-CoA + H2O + Glyoxylate (R00472, EC 2.3.3.9). Catalysed by malate synthase: JWS14_04700, JWS14_13455.
Step 6: (S)-Malate <=> Oxaloacetate. Reaction R00342 (JWS14_33970), as in step 10 of module M00009.

Lycopene biosynthesis, geranylgeranyl-PP => lycopene (module M00097, complete in this genome)
Step 1: Geranylgeranyl diphosphate <=> Prephytoene diphosphate. 2 Geranylgeranyl diphosphate <=> Diphosphate + Prephytoene diphosphate (R02065, EC 2.5.1.32). Catalysed by 15-cis-phytoene synthase: JWS14_05760.
Step 2: Prephytoene diphosphate <=> 15-cis-Phytoene. Prephytoene diphosphate <=> Diphosphate + 15-cis-Phytoene (R04218, EC 2.5.1.32). Catalysed by 15-cis-phytoene synthase: JWS14_05760.
Step 3: 15-cis-Phytoene <=> 15,9'-dicis-Phytofluene. Reaction R09653. No gene is listed for this step.
Step 4: 15,9'-dicis-Phytofluene <=> 9,15,9'-tricis-zeta-Carotene. Reaction R09654. No gene is listed for this step.
Step 5: 9,15,9'-tricis-zeta-Carotene <=> 9,9'-dicis-zeta-Carotene. Reaction R09655. No gene is listed for this step.
Step 6: 9,9'-dicis-zeta-Carotene <=> 7,9,9'-tricis-Neurosporene. Reaction R09656. No gene is listed for this step.
Step 7: 7,9,9'-tricis-Neurosporene <=> 7,9,7',9'-tetracis-Lycopene. Reaction R09658. No gene is listed for this step.
Step 8: 7,9,7',9'-tetracis-Lycopene <=> Lycopene. Reaction R07512. No gene is listed for this step.
Step 9: From the product of step 2: 15-cis-Phytoene <=> all-trans-Phytofluene. 15-cis-Phytoene + Acceptor <=> all-trans-Phytofluene + Reduced acceptor (R09692, EC 1.3.99.28, 1.3.99.29, 1.3.99.31). Catalysed by phytoene desaturase: crtI (JWS14_05750).
Step 10: all-trans-Phytofluene <=> all-trans-zeta-Carotene. all-trans-Phytofluene + Acceptor <=> all-trans-zeta-Carotene + Reduced acceptor (R04787, EC 1.3.99.28, 1.3.99.29, 1.3.99.31). Catalysed by phytoene desaturase: crtI.
Step 11: all-trans-zeta-Carotene <=> all-trans-Neurosporene. all-trans-zeta-Carotene + Reduced acceptor + Oxygen <=> all-trans-Neurosporene + 2 H2O + Acceptor (R04798, EC 1.3.99.26, 1.3.99.28, 1.3.99.31). Catalysed by phytoene desaturase: crtI.
Step 12: all-trans-Neurosporene <=> Lycopene. all-trans-Neurosporene + Reduced acceptor + Oxygen <=> Lycopene + Acceptor + 2 H2O (R04800, EC 1.3.99.26, 1.3.99.31). Catalysed by phytoene desaturase: crtI.

Purine degradation, xanthine => urea (module M00546, complete in this genome)
Step 1: Xanthine <=> Urate. Xanthine + NAD+ + H2O <=> Urate + NADH + H+ (R02103, EC 1.17.1.4). Catalysed by xanthine dehydrogenase YagR molybdenum-binding subunit: JWS14_01320; xanthine dehydrogenase YagS FAD-binding subunit: JWS14_01315; xanthine dehydrogenase YagT iron-sulfur-binding subunit: JWS14_01310.
Step 2: Urate <=> 5-Hydroxyisourate. Urate + Oxygen + H2O <=> 5-Hydroxyisourate + Hydrogen peroxide (R02106, EC 1.7.3.3). Catalysed by urate oxidase: pucL (JWS14_08055), pucL (JWS14_24360).
Step 3: 5-Hydroxyisourate <=> 5-Hydroxy-2-oxo-4-ureido-2,5-dihydro-1H-imidazole-5-carboxylate. 5-Hydroxyisourate + H2O <=> 5-Hydroxy-2-oxo-4-ureido-2,5-dihydro-1H-imidazole-5-carboxylate (R06601, EC 3.5.2.17). Catalysed by 5-hydroxyisourate hydrolase: uraH (JWS14_08050), uraH (JWS14_24365).
Step 4: 5-Hydroxy-2-oxo-4-ureido-2,5-dihydro-1H-imidazole-5-carboxylate <=> (S)-Allantoin. 5-Hydroxy-2-oxo-4-ureido-2,5-dihydro-1H-imidazole-5-carboxylate <=> (S)-Allantoin + CO2 (R06604, EC 4.1.1.97). Catalysed by 2-oxo-4-hydroxy-4-carboxy-5-ureidoimidazoline decarboxylase: uraD (JWS14_08045), uraD (JWS14_24370), JWS14_30460.
Step 5: (S)-Allantoin <=> Allantoate. (S)-Allantoin + H2O <=> Allantoate (R02425, EC 3.5.2.5). Catalysed by allantoinase: allB (JWS14_13480); allantoinase: puuE (JWS14_24390).
Step 6: Allantoate <=> Urea. Allantoate + H2O <=> (S)-Ureidoglycolate + Urea (R02422, EC 3.5.3.4). Catalysed by allantoicase: JWS14_13490, JWS14_24395.

Adenine ribonucleotide degradation, AMP => Urate (module M00958, complete in this genome)
Step 1: AMP <=> IMP. Reaction R00181. No gene is listed for this step.
Step 2: IMP <=> Inosine. IMP + H2O <=> Inosine + Orthophosphate (R01126, EC 3.1.3.5). Catalysed by 5'-nucleotidase: JWS14_22520; 5'-nucleotidase: JWS14_11650; 5'/3'-nucleotidase: JWS14_14590, JWS14_20760.
Step 3: From the substrate of step 1: AMP <=> Adenosine. AMP + H2O <=> Adenosine + Orthophosphate (R00183, EC 3.1.3.5). Catalysed by 5'-nucleotidase: JWS14_22520; 5'-nucleotidase: JWS14_11650; 5'/3'-nucleotidase: JWS14_14590, JWS14_20760.
Step 4: Adenosine <=> Inosine. Adenosine + H2O <=> Inosine + Ammonia (R01560, EC 3.5.4.4). Catalysed by adenosine deaminase: JWS14_34005; purine-nucleoside/S-methyl-5'-thioadenosine phosphorylase / adenosine deaminase: pgeF (JWS14_05635).
Step 5: Inosine <=> Hypoxanthine. Inosine + Orthophosphate <=> Hypoxanthine + alpha-D-Ribose 1-phosphate (R01863, EC 2.4.2.1). Catalysed by purine-nucleoside phosphorylase: JWS14_34050; purine-nucleoside/S-methyl-5'-thioadenosine phosphorylase / adenosine deaminase: pgeF.
Step 6: Hypoxanthine <=> Xanthine. Hypoxanthine + NAD+ + H2O <=> Xanthine + NADH + H+ (R01768, EC 1.17.1.4). Catalysed by xanthine dehydrogenase YagR molybdenum-binding subunit: JWS14_01320; xanthine dehydrogenase YagS FAD-binding subunit: JWS14_01315; xanthine dehydrogenase YagT iron-sulfur-binding subunit: JWS14_01310.
Step 7: Xanthine <=> Urate. Reaction R02103 (JWS14_01320, JWS14_01315, JWS14_01310), as in step 1 of module M00546.

Ornithine-ammonia cycle (module M00978, complete in this genome)
Step 1: Ammonia <=> L-Glutamine. ATP + L-Glutamate + Ammonia <=> ADP + Orthophosphate + L-Glutamine (R00253, EC 6.3.1.2). Catalysed by glutamine synthetase: glnA (JWS14_06005), glnA (JWS14_06050), JWS14_08795, glnT (JWS14_14850), JWS14_20645, JWS14_20790, JWS14_29405, JWS14_29410, JWS14_38405, JWS14_45570.
Step 2: L-Glutamine <=> Carbamoyl phosphate. 2 ATP + L-Glutamine + HCO3- + H2O <=> 2 ADP + Orthophosphate + L-Glutamate + Carbamoyl phosphate (R00575, EC 6.3.5.5). Catalysed by carbamoyl-phosphate synthase large subunit: carB (JWS14_37440); carbamoyl-phosphate synthase small subunit: carA (JWS14_37435).
Step 3: Carbamoyl phosphate <=> L-Citrulline. Carbamoyl phosphate + L-Ornithine <=> Orthophosphate + L-Citrulline (R01398, EC 2.1.3.3). Catalysed by ornithine carbamoyltransferase: argF (JWS14_04970).
Step 4: L-Citrulline <=> N-(L-Arginino)succinate. ATP + L-Citrulline + L-Aspartate <=> AMP + Diphosphate + N-(L-Arginino)succinate (R01954, EC 6.3.4.5). Catalysed by argininosuccinate synthase: JWS14_04960.
Step 5: N-(L-Arginino)succinate <=> L-Arginine. N-(L-Arginino)succinate <=> Fumarate + L-Arginine (R01086, EC 4.3.2.1). Catalysed by argininosuccinate lyase: argH (JWS14_04955).
Step 6: L-Arginine <=> CO2 + Ammonia. L-Arginine + 2 H2O <=> L-Ornithine + CO2 + 2 Ammonia (R13308, EC 3.5.3.27). Catalysed by arginine dihydrolase: JWS14_33600.

Mycolic acid biosynthesis, meromycolic acid + alpha-carboxyacyl-CoA + trehalose => TMM => TDM/mAGP/GMM (module M00887, complete in this genome)
Step 1: Very-long-chain acyl-CoA <=> Very-long-chain alpha-carboxyacyl-CoA. ATP + Very-long-chain acyl-CoA + HCO3- <=> ADP + Orthophosphate + Very-long-chain alpha-carboxyacyl-CoA (R13256, EC 6.4.1.-). Catalysed by acetyl-CoA/propionyl-CoA/long-chain acyl-CoA carboxylase, biotin carboxylase, biotin carboxyl carrier protein: JWS14_00340, JWS14_20155, JWS14_34185; long-chain acyl-CoA carboxylase carboxyl transferase subunit: JWS14_22235; propionyl-CoA/long-chain acyl-CoA carboxylase carboxyl transferase subunit: JWS14_20165, JWS14_34235; acyl-CoA carboxylase epsilon subunit: JWS14_34230.
Step 2: New starting compound: Meromycolic acid <=> Meromycoloyl-[acp Pks13]. ATP + Meromycolic acid + Acyl-carrier protein <=> AMP + Diphosphate + Meromycoloyl-[acp Pks13] (R13274, EC 6.2.1.-). Catalysed by fatty acyl-AMP ligase FadD32: JWS14_22225.
Step 3: Meromycoloyl-[acp Pks13] + Very-long-chain alpha-carboxyacyl-CoA + alpha,alpha-Trehalose <=> Trehalose mycolic-beta-ketoester. Meromycoloyl-[acp] + Very-long-chain alpha-carboxyacyl-CoA + alpha,alpha-Trehalose <=> Trehalose mycolic-beta-ketoester + CoA + CO2 + Acyl-carrier protein (R13275). Catalysed by polyketide synthase 13: JWS14_22230.
Step 4: Trehalose mycolic-beta-ketoester <=> Trehalose monomycolate. Trehalose monomycolate + NADP+ <=> Trehalose mycolic-beta-ketoester + NADPH + H+ (R13276). Catalysed by mycolic acid reductase: JWS14_07275.
Step 5: Trehalose monomycolate <=> Trehalose dimycolate. 2 Trehalose monomycolate <=> alpha,alpha-Trehalose + Trehalose dimycolate (R13277, EC 2.3.1.122). Catalysed by diacylglycerol O-acyltransferase / trehalose O-mycolyltransferase / mycolyltransferase Ag85: JWS14_11515, JWS14_22195, JWS14_22200, JWS14_27385.
Step 6: From the product of step 4: Trehalose monomycolate <=> mAGP. Trehalose monomycolate + AGP <=> alpha,alpha-Trehalose + mAGP (R13278, EC 2.3.1.-). Catalysed by diacylglycerol O-acyltransferase / trehalose O-mycolyltransferase / mycolyltransferase Ag85: JWS14_11515, JWS14_22195, JWS14_22200, JWS14_27385.
Step 7: From the product of step 4: Trehalose monomycolate + D-Glucose <=> Glucose monomycolate. Trehalose monomycolate + D-Glucose <=> alpha,alpha-Trehalose + Glucose monomycolate (R13280, EC 2.3.1.-). Catalysed by diacylglycerol O-acyltransferase / trehalose O-mycolyltransferase / mycolyltransferase Ag85: JWS14_11515, JWS14_22195, JWS14_22200, JWS14_27385.

Ornithine biosynthesis, glutamate => ornithine (module M00028, complete in this genome)
Step 1: L-Glutamate <=> N-Acetyl-L-glutamate. Acetyl-CoA + L-Glutamate <=> CoA + N-Acetyl-L-glutamate (R00259, EC 2.3.1.1). Catalysed by amino-acid N-acetyltransferase: JWS14_36430; glutamate N-acetyltransferase / amino-acid N-acetyltransferase: argJ (JWS14_04985); N-acetylglutamate synthase: JWS14_11375.
Step 2: N-Acetyl-L-glutamate <=> N-Acetyl-L-glutamate 5-phosphate. ATP + N-Acetyl-L-glutamate <=> ADP + N-Acetyl-L-glutamate 5-phosphate (R02649, EC 2.7.2.8). Catalysed by acetylglutamate kinase: argB (JWS14_04980).
Step 3: N-Acetyl-L-glutamate 5-phosphate <=> N-Acetyl-L-glutamate 5-semialdehyde. N-Acetyl-L-glutamate 5-semialdehyde + Orthophosphate + NADP+ <=> N-Acetyl-L-glutamate 5-phosphate + NADPH + H+ (R03443, EC 1.2.1.38). Catalysed by N-acetyl-gamma-glutamyl-phosphate reductase: JWS14_04990.
Step 4: N-Acetyl-L-glutamate 5-semialdehyde <=> N-Acetylornithine. N-Acetylornithine + 2-Oxoglutarate <=> N-Acetyl-L-glutamate 5-semialdehyde + L-Glutamate (R02283, EC 2.6.1.11). Catalysed by acetylornithine/N-succinyldiaminopimelate aminotransferase: JWS14_04975.
Step 5: N-Acetylornithine <=> L-Ornithine. N-Acetylornithine + L-Glutamate <=> L-Ornithine + N-Acetyl-L-glutamate (R02282, EC 2.3.1.35). Catalysed by glutamate N-acetyltransferase / amino-acid N-acetyltransferase: argJ.

Guanine ribonucleotide biosynthesis, IMP => GDP,GTP (module M00050, complete in this genome)
Step 1: IMP <=> Xanthosine 5'-phosphate. IMP + NAD+ + H2O <=> Xanthosine 5'-phosphate + NADH + H+ (R01130, EC 1.1.1.205). Catalysed by IMP dehydrogenase: guaB (JWS14_33755), JWS14_33760.
Step 2: Xanthosine 5'-phosphate <=> GMP. ATP + Xanthosine 5'-phosphate + Ammonia <=> AMP + Diphosphate + GMP (R01230, EC 6.3.5.2). Catalysed by GMP synthase (glutamine-hydrolysing): guaA (JWS14_33770). Alternatively: ATP + Xanthosine 5'-phosphate + L-Glutamine + H2O <=> AMP + Diphosphate + GMP + L-Glutamate (R01231, EC 6.3.5.2). Catalysed by GMP synthase (glutamine-hydrolysing): guaA.
Step 3: GMP <=> GDP. ATP + GMP <=> ADP + GDP (R00332, EC 2.7.4.8). Catalysed by guanylate kinase: gmk (JWS14_37455).
Step 4: GDP <=> GTP. ATP + GDP <=> ADP + GTP (R00330, EC 2.7.4.6). Catalysed by nucleoside-diphosphate kinase: ndk.

Pyrimidine ribonucleotide biosynthesis, UMP => UDP/UTP,CDP/CTP (module M00052, complete in this genome)
Step 1: UMP <=> UDP. ATP + UMP <=> ADP + UDP (R00158, EC 2.7.4.22). Catalysed by uridylate kinase: JWS14_35615.
Step 2: UDP <=> UTP. ATP + UDP <=> ADP + UTP (R00156, EC 2.7.4.6). Catalysed by nucleoside-diphosphate kinase: ndk.
Step 3: UTP <=> CTP. ATP + UTP + Ammonia <=> ADP + Orthophosphate + CTP (R00571, EC 6.3.4.2). Catalysed by CTP synthase: JWS14_04860. Alternatively: ATP + UTP + L-Glutamine + H2O <=> ADP + Orthophosphate + CTP + L-Glutamate (R00573, EC 6.3.4.2). Catalysed by CTP synthase: JWS14_04860.
Step 4: CTP <=> CDP. ATP + CDP <=> ADP + CTP (R00570, EC 2.7.4.6). Catalysed by nucleoside-diphosphate kinase: ndk.

Ectoine biosynthesis, aspartate => ectoine (module M00033, complete in this genome)
Step 1: L-Aspartate <=> 4-Phospho-L-aspartate. Reaction R00480 (JWS14_23260), as in step 1 of module M00016.
Step 2: 4-Phospho-L-aspartate <=> L-Aspartate 4-semialdehyde. Reaction R02291 (JWS14_23265), as in step 2 of module M00016.
Step 3: L-Aspartate 4-semialdehyde <=> L-2,4-Diaminobutanoate. L-Glutamate + L-Aspartate 4-semialdehyde <=> 2-Oxoglutarate + L-2,4-Diaminobutanoate (R06977, EC 2.6.1.76). Catalysed by diaminobutyrate-2-oxoglutarate transaminase: ectB (JWS14_06755).
Step 4: L-2,4-Diaminobutanoate <=> N(gamma)-Acetyldiaminobutyrate. L-2,4-Diaminobutanoate + Acetyl-CoA <=> N(gamma)-Acetyldiaminobutyrate + CoA (R06978, EC 2.3.1.178). Catalysed by L-2,4-diaminobutyric acid acetyltransferase: ectA (JWS14_06750).
Step 5: N(gamma)-Acetyldiaminobutyrate <=> Ectoine. N(gamma)-Acetyldiaminobutyrate <=> H2O + Ectoine (R06979, EC 4.2.1.108). Catalysed by L-ectoine synthase: JWS14_06760.

NAD biosynthesis, aspartate => quinolinate => NAD (module M00115, complete in this genome)
Step 1: L-Aspartate <=> Iminoaspartate. L-Aspartate + Oxygen <=> Iminoaspartate + Hydrogen peroxide (R00481, EC 1.4.3.16). Catalysed by L-aspartate oxidase: JWS14_05385.
Step 2: Iminoaspartate <=> Quinolinate. Quinolinate + 2 H2O + Orthophosphate <=> Iminoaspartate + Glycerone phosphate (R04292, EC 2.5.1.72). Catalysed by quinolinate synthase: nadA (JWS14_05390).
Step 3: Quinolinate <=> Nicotinate D-ribonucleotide. Nicotinate D-ribonucleotide + Diphosphate + CO2 <=> Quinolinate + 5-Phospho-alpha-D-ribose 1-diphosphate (R03348, EC 2.4.2.19). Catalysed by nicotinate-nucleotide pyrophosphorylase (carboxylating): JWS14_05380.
Step 4: Nicotinate D-ribonucleotide <=> Deamino-NAD+. ATP + Nicotinate D-ribonucleotide <=> Diphosphate + Deamino-NAD+ (R03005, EC 2.7.7.1, 2.7.7.18). Catalysed by nicotinate-nucleotide adenylyltransferase: JWS14_06710; HTH-type transcriptional regulator, transcriptional repressor of NAD biosynthesis genes: JWS14_09785.
Step 5: Deamino-NAD+ <=> NAD+. ATP + Deamino-NAD+ + Ammonia <=> AMP + Diphosphate + NAD+ (R00189, EC 6.3.1.5). Catalysed by NAD+ synthase: nadE (JWS14_34910).

Pantothenate biosynthesis, valine/L-aspartate => pantothenate (module M00119, complete in this genome)
Step 1: L-Valine <=> 3-Methyl-2-oxobutanoic acid. Reaction R01214 (JWS14_05955, JWS14_15700, JWS14_24015), as in step 5 of module M00019.
Step 2: 3-Methyl-2-oxobutanoic acid <=> 2-Dehydropantoate. 5,10-Methylenetetrahydrofolate + 3-Methyl-2-oxobutanoic acid + H2O <=> Tetrahydrofolate + 2-Dehydropantoate (R01226, EC 2.1.2.11). Catalysed by 3-methyl-2-oxobutanoate hydroxymethyltransferase: panB (JWS14_06060).
Step 3: 2-Dehydropantoate <=> (R)-Pantoate. (R)-Pantoate + NADP+ <=> 2-Dehydropantoate + NADPH + H+ (R02472, EC 1.1.1.169). Catalysed by 2-dehydropantoate 2-reductase: JWS14_04400, JWS14_18790.
Step 4: New starting compound: L-Aspartate <=> beta-Alanine. L-Aspartate <=> beta-Alanine + CO2 (R00489, EC 4.1.1.11, 4.1.1.15). Catalysed by aspartate 1-decarboxylase: JWS14_23875; glutamate decarboxylase: JWS14_32835.
Step 5: (R)-Pantoate + beta-Alanine <=> Pantothenate. ATP + (R)-Pantoate + beta-Alanine <=> AMP + Diphosphate + Pantothenate (R02473, EC 6.3.2.1). Catalysed by pantoate--beta-alanine ligase: JWS14_23870.
